Butanoate metabolism in Syntrophus gentianae DSM 8423
Subsystem of EMBL GEMs Syntrophus gentianae DSM 8423, a genome-scale metabolic model of Syntrophus gentianae DSM 8423. It holds 4 reactions and 3 genes.
The model file names no subsystems; reactions are grouped by the subsystem or pathway that their identifiers have in BiGG, VMH, KEGG or MetaCyc, so a group may be only a fragment of its pathway.

reaction | equation | compartment | EC | gene rule | PMID
4HBCOAH: 4-hydroxybutanoyl-CoA dehydratase | 4-Hydroxybutanoyl-CoA => H2O + Vinylacetyl-CoA | cytosol | - | WP_093884173.1 | -
BUTKr: Butyrate kinase | ATP + Butyrate (n-C4:0) => ADP + Butanoyl phosphate | cytosol | 2.7.2.7 | WP_093882130.1 | -
PBUTT: Phosphate butyryltransferase | Butanoyl-CoA + Phosphate <=> CoA + Butanoyl phosphate | cytosol | 2.3.1.19 | - | -
HCO3E: HCO3 equilibration reaction | CO2 + H2O <=> H+ + Bicarbonate | cytosol | 4.2.1.1 | WP_093884307.1 (can also be spontaneous) | -

Genes: WP_093884173.1, WP_093882130.1, WP_093884307.1